# Lysine biosynthesis - Thermosynechococcus sp. TA-1
KEGG pathway they00300
Organism: Thermosynechococcus sp. TA-1 (Prokaryotes > Bacteria > Cyanobacteriota > Thermosynechococcus)
The steps and any description are KEGG's general ones. This genome's genes are matched to them by orthology.
Only part of this genome's gene assignments is listed here.
Class: Metabolism > Amino acid metabolism

[Reactions]
  L-Aspartate 4-semialdehyde => (2S,4S)-4-Hydroxy-2,3,4,5-tetrahydrodipicolinate. L-Aspartate 4-semialdehyde + Pyruvate <=> (2S,4S)-4-Hydroxy-2,3,4,5-tetrahydrodipicolinate + H2O (R10147, EC 4.3.3.7). Catalysed by 4-hydroxy-tetrahydrodipicolinate synthase: dapA (JW907_05055).
  LL-2,6-Diaminoheptanedioate <=> meso-2,6-Diaminoheptanedioate (R02735, EC 5.1.1.7). Catalysed by diaminopimelate epimerase: JW907_08935.
  meso-2,6-Diaminoheptanedioate => L-Lysine. meso-2,6-Diaminoheptanedioate <=> L-Lysine + CO2 (R00451, EC 4.1.1.20). Catalysed by diaminopimelate decarboxylase: lysA (JW907_11410).
  meso-2,6-Diaminoheptanedioate => UDP-N-acetylmuramoyl-L-alanyl-gamma-D-glutamyl-meso-2,6-diaminopimelate. ATP + UDP-N-acetylmuramoyl-L-alanyl-D-glutamate + meso-2,6-Diaminoheptanedioate <=> ADP + Orthophosphate + UDP-N-acetylmuramoyl-L-alanyl-gamma-D-glutamyl-meso-2,6-diaminopimelate (R02788, EC 6.3.2.13). Catalysed by UDP-N-acetylmuramoyl-L-alanyl-D-glutamate--2,6-diaminopimelate ligase: JW907_11810.

[Modules complete in this genome]
  Lysine biosynthesis, DAP aminotransferase pathway, aspartate => lysine (M00527)
